metacyc_16_0_correct_with_REVERSE (sthiele/pyasp): bixin biosynthesis
Organism: an organism or community that the file does not name
4 reactions.
The model file names no subsystems; reactions are grouped by the subsystem or pathway that their identifiers have in BiGG, VMH, KEGG or MetaCyc, so a group may be only a fragment of its pathway.

- all-trans-lycopene: C40H56 + 2 oxygen: O2 -> 2 6-methyl-5-hepten-2-one: C8H14O + bixin aldehyde: C24H28O2 in the CCO-CYTOSOL. RXN-8236, no gene assigned.
- bixin aldehyde: C24H28O2 + oxygen: O2 + NAD+: C21H26N7O14P2 -> norbixin: C24H26O4 + NADH: C21H27N7O14P2 + H+: H in the CCO-CYTOSOL. RXN-8237, no gene assigned.
- norbixin: C24H26O4 + S-adenosyl-L-methionine: C15H23N6O5S -> bixin: C25H29O4 + S-adenosyl-L-homocysteine: C14H20N6O5S in the CCO-CYTOSOL. RXN-8238, no gene assigned.
- bixin: C25H29O4 + S-adenosyl-L-methionine: C15H23N6O5S -> bixin dimethyl ester: C26H32O4 + S-adenosyl-L-homocysteine: C14H20N6O5S in the CCO-CYTOSOL. RXN-8239, no gene assigned.